Pathway: Aminoacyl-tRNA biosynthesis - Azoarcus sp. KH32C
KEGG pathway aza00970
Organism: Azoarcus sp. KH32C (Prokaryotes > Bacteria > Betaproteobacteria > Azoarcus)
Genes are placed on KEGG's reference pathway by orthology. The organism may not use every step.
Class: Genetic Information Processing > Translation

## Reactions
* L-Asparaginyl-tRNA(Asn) => L-Aspartyl-tRNA(Asn). L-Asparaginyl-tRNA(Asn) + L-Glutamate + Orthophosphate + ADP <=> L-Aspartyl-tRNA(Asn) + L-Glutamine + ATP + H2O (R04212, EC 6.3.5.6). Catalysed by aspartyl-tRNA(Asn)/glutamyl-tRNA(Gln) amidotransferase subunit A: gatA (AZKH_0130); aspartyl-tRNA(Asn)/glutamyl-tRNA(Gln) amidotransferase subunit B: gatB (AZKH_0128); aspartyl-tRNA(Asn)/glutamyl-tRNA(Gln) amidotransferase subunit C: gatC (AZKH_0131).
* Glutaminyl-tRNA => L-Glutamyl-tRNA(Gln). Glutaminyl-tRNA + L-Glutamate + Orthophosphate + ADP <=> L-Glutamyl-tRNA(Gln) + L-Glutamine + ATP + H2O (R03905, EC 6.3.5.7). Catalysed by aspartyl-tRNA(Asn)/glutamyl-tRNA(Gln) amidotransferase subunit A: gatA; aspartyl-tRNA(Asn)/glutamyl-tRNA(Gln) amidotransferase subunit B: gatB; aspartyl-tRNA(Asn)/glutamyl-tRNA(Gln) amidotransferase subunit C: gatC.
* L-Glutamate => L-Glutamyl-tRNA(Glu). tRNA(Glu) + L-Glutamate + ATP <=> L-Glutamyl-tRNA(Glu) + Diphosphate + AMP (R05578, EC 6.1.1.17). Catalysed by glutamyl-tRNA synthetase: gltX (AZKH_2132).

## Other genes on the map
* AZKH_0064: tRNA-Ala [K14218]
* AZKH_0658: tRNA-Ala [K14218]
* AZKH_1065: tRNA-Ala [K14218]
* AZKH_1300: tRNA-Ala [K14218]
* AZKH_1459: tRNA-Ala [K14218]
* AZKH_1632: tRNA-Ala [K14218]
* AZKH_3130: tRNA-Ala [K14218]
* AZKH_3133: tRNA-Ala [K14218]
* AZKH_0149: tRNA-Arg [K14219]
* AZKH_1076: tRNA-Arg [K14219]
* AZKH_2258: tRNA-Arg [K14219]
* AZKH_3184: tRNA-Arg [K14219]
* AZKH_3185: tRNA-Arg [K14219]
* AZKH_2863: tRNA-Asn [K14220]
* AZKH_2864: tRNA-Asn [K14220]
* AZKH_3128: tRNA-Asp [K14221]
* AZKH_3131: tRNA-Asp [K14221]
* AZKH_2823: tRNA-Cys [K14222]
* AZKH_0694: tRNA-Gln [K14223]
* AZKH_3129: tRNA-Glu [K14224]
* AZKH_3132: tRNA-Glu [K14224]
* AZKH_2822: tRNA-Gly [K14225]
* AZKH_2824: tRNA-Gly [K14225]
* AZKH_4016: tRNA-Gly [K14225]
* AZKH_4456: tRNA-Gly [K14225]
* AZKH_4459: tRNA-Gly [K14225]
* AZKH_2259: tRNA-His [K14226]
* AZKH_2260: tRNA-His [K14226]
* AZKH_0063: tRNA-Ile [K14227]
* AZKH_0657: tRNA-Ile [K14227]
* AZKH_1064: tRNA-Ile [K14227]
* AZKH_1299: tRNA-Ile [K14227]
* AZKH_1631: tRNA-Ile [K14227]
* AZKH_0818: tRNA-Leu [K14228]
* AZKH_0819: tRNA-Leu [K14228]
* AZKH_2228: tRNA-Leu [K14228]
* AZKH_2827: tRNA-Leu [K14228]
* AZKH_3068: tRNA-Leu [K14228]
* AZKH_3693: tRNA-Leu [K14228]
* AZKH_4182: tRNA-Leu [K14228]
* AZKH_4306: tRNA-Lys [K14229]
* AZKH_4310: tRNA-Lys [K14229]
* AZKH_0726: tRNA-Met [K14230]
* AZKH_1258: tRNA-Met [K14230]
* AZKH_1655: tRNA-Met [K14230]
* AZKH_4458: tRNA-Met [K14230]
* AZKH_0879: tRNA-Phe [K14231]
* AZKH_1129: tRNA-Pro [K14232]
* AZKH_2257: tRNA-Pro [K14232]
* AZKH_3530: tRNA-Pro [K14232]
* AZKH_1725: tRNA-Ser [K14233]
* AZKH_3186: tRNA-Ser [K14233]
* AZKH_3487: tRNA-Ser [K14233]
* AZKH_3516: tRNA-Ser [K14233]
* AZKH_1246: tRNA-Thr [K14234]
* AZKH_1704: tRNA-Thr [K14234]
* AZKH_4015: tRNA-Thr [K14234]
* AZKH_4013: tRNA-Trp [K14235]
* AZKH_4017: tRNA-Tyr [K14236]
* AZKH_2130: tRNA-Val [K14237]
* AZKH_2131: tRNA-Val [K14237]
* AZKH_2938: tRNA-Val [K14237]
* AZKH_3539: tRNA-Val [K14237]
* AZKH_4457: tRNA-Val [K14237]
